# Virion - Bacteriophage lambda - Escherichia coli O145:H28 RM13514 (EHEC)
KEGG pathway ecoo03258
Organism: Escherichia coli O145:H28 RM13514 (EHEC) (Prokaryotes > Bacteria > Enterobacteria > Escherichia)
Genes are placed on KEGG's reference pathway by orthology. The organism may not use every step.
Class: Genetic Information Processing > Information processing in viruses

## Genes
- ECRM13514_0559: Phage major capsid protein [K26961]
- ECRM13514_1827: Phage major capsid protein [K26961]
- ECRM13514_0558: Head decoration protein [K26962]
- ECRM13514_1826: Head decoration protein [K26962]
- ECRM13514_0557: Phage capsid and scaffold protein [K21511; EC 3.4.21.-]
- ECRM13514_1825: Phage capsid and scaffold protein [K21511; EC 3.4.21.-]
- ECRM13514_0556: Portal protein [K26963]
- ECRM13514_1824: Bacteriophage capsid protein [K26963]
- ECRM13514_0555: Phage head-to-tail joining protein [K26964]
- ECRM13514_1823: Phage head-to-tail joining protein [K26964]
- ECRM13514_0554: Phage terminase, large subunit [K21512; EC 3.1.21.4]
- ECRM13514_1822: Phage terminase, large subunit [K21512; EC 3.1.21.4]
- ECRM13514_0553: Terminase small subunit [K22014]
- ECRM13514_1821: Terminase small subunit [K22014]
- ECRM13514_0560: Phage DNA-packaging protein [K26965]
- ECRM13514_1828: Phage DNA-packaging protein [K26965]
- ECRM13514_1829: Phage capsid and scaffold protein [K26966]
- ECRM13514_0562: Prophage minor tail Z family protein [K26967]
- ECRM13514_1830: Prophage minor tail Z family protein [K26967]
- ECRM13514_0563: Phage minor tail protein [K26968]
- ECRM13514_1131: Phage minor tail protein [K26968]
- ECRM13514_1831: Phage minor tail protein [K26968]
- ECRM13514_2544: Phage minor tail protein [K26968]
- ECRM13514_0564: Phage tail assembly [K26969]
- ECRM13514_2027: Putative tail component of prophage CP-933K [K26969]
- ECRM13514_3463: Putative tail component of prophage CP-933K [K26969]
- ECRM13514_0565: Phage minor tail protein [K26970]
- ECRM13514_1132: Phage minor tail protein [K26970]
- ECRM13514_1833: Phage minor tail protein [K26970]
- ECRM13514_2026: Phage minor tail protein [K26970]
- ECRM13514_2543: Phage minor tail protein [K26970]
- ECRM13514_3462: Phage minor tail protein [K26970]
- ECRM13514_0566: Phage minor tail protein [K26971]
- ECRM13514_1133: Phage minor tail protein [K26971]
- ECRM13514_1834: Phage minor tail protein [K26971]
- ECRM13514_2025: Phage minor tail protein [K26971]
- ECRM13514_2542: Phage minor tail protein [K26971]
- ECRM13514_3461: Phage minor tail protein [K26971]
- ECRM13514_0567: Phage tail length tape-measure protein 1 [K26972]
- ECRM13514_1134: Phage tail length tape-measure protein 1 [K26972]
- ECRM13514_2024: Phage tail length tape-measure protein 1 [K26972]
- ECRM13514_2541: Phage tail length tape-measure protein 1 [K26972]
- ECRM13514_3460: Phage tail length tape-measure protein 1 [K26972]
- ECRM13514_0568: Phage minor tail protein [K26973]
- ECRM13514_1135: Phage minor tail protein [K26973]
- ECRM13514_1836: Phage minor tail protein [K26973]
- ECRM13514_2023: Phage minor tail protein [K26973]
- ECRM13514_2540: Phage minor tail protein [K26973]
- ECRM13514_3459: Phage minor tail protein [K26973]
- ECRM13514_0569: Phage minor tail protein [K26974]
- ECRM13514_1136: Phage minor tail protein [K26974]
- ECRM13514_1458: Phage minor tail protein [K26974]
- ECRM13514_1664: Phage minor tail protein [K26974]
- ECRM13514_0570: Phage tail assembly protein [K26975]
- ECRM13514_1137: Phage tail assembly protein [K26975]
- ECRM13514_1459: Phage tail assembly protein [K26975]
- ECRM13514_1837: Phage tail assembly protein [K26975]
- ECRM13514_2021: Phage tail assembly protein [K26975]
- ECRM13514_2539: Phage tail assembly protein [K26975]
- ECRM13514_2855: Phage tail assembly protein [K26975]
- ECRM13514_5239: Phage tail assembly protein [K26975]
- ECRM13514_5655: Phage tail assembly protein [K26975]
- ECRM13514_0571: Phage tail assembly protein I [K26976]
- ECRM13514_1665: Phage tail assembly protein I [K26976]
- ECRM13514_1838: Phage tail assembly protein I [K26976]
- ECRM13514_5656: Phage tail assembly protein I [K26976]
- ECRM13514_5657: Phage tail fiber protein [K26977]
- ECRM13514_5663: Phage tail fiber assembly protein [K26980]
